One subsystem of AGORA2 Bacteroides fragilis CL05T00C42, a genome-scale metabolic model of Bacteroides fragilis CL05T00C42, version 2.01: 23 reactions and 22 genes.

reaction | equation | compartment | EC | gene rule | PMID
Carbamoyl-Phosphate Synthase (Glutamine-Hydrolysing) | 2 ATP + L-glutamine + H2O + Bicarbonate → 2 ADP + Carbamoyl phosphate + L-glutamate + 2 H+ + phosphate | cytosol | 6.3.5.5 | 997880.3.3149_1.peg or 997880.3.4413_1.peg or 997880.3.4414_4.peg | -
aspartate carbamoyltransferase | L-aspartate + Carbamoyl phosphate → N-Carbamoyl-L-aspartate + H+ + phosphate | cytosol | 2.1.3.2 | 997880.3.3869_5.peg | -
Dihydroorotase | (S)-dihydroorotate + H2O ⇌ N-Carbamoyl-L-aspartate + H+ | cytosol | 3.5.2.3 | 997880.3.2533_6.peg | -
CTP Synthase (Glutamine) | ATP + L-glutamine + H2O + UTP → ADP + CTP + L-glutamate + 2 H+ + phosphate | cytosol | 6.3.4.2 | 997880.3.4380_19.peg | -
dihydoorotic acid dehydrogenase (quinone8) | (S)-dihydroorotate + Ubiquinone-8 → Orotate + Ubiquinol-8 | cytosol | 1.3.5.2 | 997880.3.3915_7.peg | -
Orotidine-5-phosphate pyrophosphate phosphoribosyltransferase | Orotate + 5-Phospho-alpha-D-ribose 1-diphosphate → Orotidine 5-phosphate + Diphosphate | cytosol | 2.4.2.10 | 997880.3.2158_13.peg | -
Orotidine-5-Phosphate Decarboxylase | H+ + Orotidine 5-phosphate → CO2 + UMP | cytosol | 4.1.1.23 | 997880.3.4249_14.peg | -
dihydroorotic acid (menaquinone-8) | (S)-dihydroorotate + Menaquinone 8 → Menaquinol 8 + Orotate | cytosol | 1.3.5.2 | 997880.3.3915_7.peg | -
Uridine Kinase (ATP:Uridine) | ATP + Uridine → ADP + H+ + UMP | cytosol | 2.7.1.213, 2.7.1.48 | (HMPREF1079_RS01650 or WP_005802905.1 or WP_005791317.1 or HMPREF1079_RS06605) or HMPREF1079_RS12025 | -
cytidine kinase (dCTP:Cytidine) | Cytidine + dCTP → CMP + dCDP + H+ | cytosol | 2.7.1.48 | HMPREF1079_RS12025 | -
cytidine kinase (dUTP:Cytidine) | Cytidine + dUTP → CMP + dUDP + H+ | cytosol | 2.7.1.48 | HMPREF1079_RS12025 | -
cytidine kinase (dATP:Cytidine) | Cytidine + dATP → CMP + dADP + H+ | cytosol | 2.7.1.48 | HMPREF1079_RS12025 | -
cytidine kinase (dGTP:Cytidine) | Cytidine + dGTP → CMP + dGDP + H+ | cytosol | 2.7.1.48 | HMPREF1079_RS12025 | -
cytidine kinase (dTTP:Cytidine) | Cytidine + dTTP → CMP + dTDP + H+ | cytosol | 2.7.1.48 | HMPREF1079_RS12025 | -
uridine kinase (GTP:Uridine) | GTP + Uridine → GDP + H+ + UMP | cytosol | 2.7.1.48 | (WP_005802905.1 or HMPREF1079_RS01650 or WP_005791317.1 or HMPREF1079_RS06605) or HMPREF1079_RS12025 | -
uridine kinase (ITP:Uridine) | ITP(3-) + Uridine → H+ + IDP(3-) + UMP | cytosol | 2.7.1.48 | (WP_005791317.1 or HMPREF1079_RS06605 or HMPREF1079_RS01650 or WP_005802905.1) or HMPREF1079_RS12025 | -
uridine kinase (UTP:Uridine) | Uridine + UTP → H+ + UDP + UMP | cytosol | 2.7.1.48 | HMPREF1079_RS12025 | -
uridine kinase (dCTP:Uridine) | dCTP + Uridine → dCDP + H+ + UMP | cytosol | 2.7.1.48 | HMPREF1079_RS12025 | -
uridine kinase (dUTP:Uridine) | dUTP + Uridine → dUDP + H+ + UMP | cytosol | 2.7.1.48 | HMPREF1079_RS12025 | -
uridine kinase (dATP:Uridine) | dATP + Uridine → dADP + H+ + UMP | cytosol | 2.7.1.48 | HMPREF1079_RS12025 | -
uridine kinase (dGTP:Uridine) | dGTP + Uridine → dGDP + H+ + UMP | cytosol | 2.7.1.48 | HMPREF1079_RS12025 | -
uridine kinase (dTTP:Uridine) | dTTP + Uridine → dTDP + H+ + UMP | cytosol | 2.7.1.48 | HMPREF1079_RS12025 | -
yUMP synthetase | alpha-D-Ribose 5-phosphate + uracil ⇌ H2O + Pseudouridine 5-phosphate | cytosol | 4.2.1.70 | ((HMPREF1079_RS11285 or WP_005783635.1) and HMPREF1079_RS15400) or (HMPREF1079_RS16410 and unknown genes and (WP_005796526.1 or HMPREF1079_RS13450) and unknown gene and (WP_005804197.1 or HMPREF1079_RS00585)) | -

Subsystem: Pyrimidine synthesis